One subsystem of KBase model GCF_000143165.1, a genome-scale metabolic model of Dehalogenimonas lykanthroporepellens BL-DC-9: 15 reactions and 14 genes.
The model file names no subsystems; reactions are grouped by the subsystem or pathway that their identifiers have in BiGG, VMH, KEGG or MetaCyc, so a group may be only a fragment of its pathway.

reaction | equation | compartment | EC | gene rule | PMID
acetyl-CoA:L-serine O-acetyltransferase | Acetyl-CoA + L-Serine => CoA + O-Acetyl-L-serine | cytosol | 2.3.1.30 | DEHLY_RS00640 | -
O3-acetyl-L-serine:hydrogen-sulfide 2-amino-2-carboxyethyltransferase | H2S + O-Acetyl-L-serine => Acetate + L-Cysteine | cytosol | 2.5.1.47, 2.5.1.65 | DEHLY_RS07960 and DEHLY_RS01170 and DEHLY_RS01880 | -
L-Cysteine hydrogen-sulfide-lyase (deaminating; pyruvate-forming) | H2O + L-Cysteine => NH3 + Pyruvate + H+ + H2S | cytosol | 4.1.99.1, 4.4.1.1, 4.4.1.28 | DEHLY_RS07975 or DEHLY_RS00705 | -
O4-succinyl-L-homoserine:hydrogen sulfide S-(3-amino-3-carboxypropyl)transferase | H2S + O-Succinyl-L-homoserine => Succinate + Homocysteine | cytosol | 2.5.1.-, 2.5.1.48 | DEHLY_RS01895 | -
S-Adenosyl-L-homocysteine hydrolase | H2O + S-Adenosyl-homocysteine <=> Homocysteine + Adenosine | cytosol | 3.3.1.1 | DEHLY_RS05325 | -
5-Methyltetrahydrofolate:L-homocysteine S-methyltransferase | Homocysteine + 5-Methyltetrahydrofolate => L-Methionine + Tetrahydrofolate | cytosol | 2.1.1.13 | - | -
ATP:L-methionine S-adenosyltransferase | H2O + ATP + L-Methionine => Phosphate + PPi + S-Adenosyl-L-methionine + H+ | cytosol | 2.5.1.6 | DEHLY_RS05330 | -
L-methionine:oxidized-thioredoxin S-oxidoreductase | H2O + L-Methionine + trdox <=> L-Methionine S-oxide + trdrd | cytosol | 1.8.4.13, 1.8.4.14 | DEHLY_RS04280 | -
O-acetyl-L-homoserine acetate-lyase (L-homocysteine forming) | H2S2O3 + O-Acetyl-L-homoserine + trdrd => Acetate + H+ + Sulfite + Homocysteine + trdox | cytosol | - | DEHLY_RS01895 | -
O-acetyl-L-homoserine:hydrogen sulfide S-(3-amino-3-carboxypropyl)transferase | H2S + O-Acetyl-L-homoserine => Acetate + Homocysteine | cytosol | 2.5.1.49, 4.2.99.10 | DEHLY_RS01895 | -
S-methyl-5'-thioadenosine:phosphate S-methyl-5-thio-alpha-D-ribosyl-transferase | Phosphate + 5-Methylthioadenosine <=> Adenine + methylthioribose-1-phosphate | cytosol | 2.4.2.28 | DEHLY_RS05305 | -
5-Methylthio-5-deoxy-D-ribose-1-phosphate ketol-isomerase | methylthioribose-1-phosphate <=> methylthioribulose-1-phosphate | cytosol | 5.3.1.23 | DEHLY_RS05300 | -
S-Methyl-5-thio-D-ribulose-1-phosphate hydro-lyase | methylthioribulose-1-phosphate => H2O + 2,3-diketo5-methylthio-1-phosphopentane | cytosol | 4.2.1.109 | - | -
Acetyl-CoA:L-homoserine O-acetyltransferase | Acetyl-CoA + L-Homoserine => CoA + O-Acetyl-L-homoserine | cytosol | 2.3.1.31 | DEHLY_RS01885 and DEHLY_RS01890 | -
2-keto-4-methylthiobutyrate transamination | L-Glutamate + 4-methylthio 2-oxobutyrate => 2-Oxoglutarate + L-Methionine | cytosol | 2.6.1.5, 2.6.1.57 | - | -

Genes: DEHLY_RS00640, DEHLY_RS07960, DEHLY_RS01170, DEHLY_RS01880, DEHLY_RS05300, DEHLY_RS05305, DEHLY_RS01895, DEHLY_RS07975, DEHLY_RS00705, DEHLY_RS05330, DEHLY_RS04280, DEHLY_RS01885, DEHLY_RS01890, DEHLY_RS05325

Subsystem: Cysteine and methionine metabolism